One subsystem of Rectum.out.p_ctg.gfa.seq.fa.len.circular.fa.047 (ParkinsonLab/ChickenGIT_modeling), a genome-scale metabolic model of an organism or community that the file does not name: 6 reactions and 2 genes.

- UTP + Glucose-1-phosphate ⇌ PPi + UDP-glucose in the cytosol. UTP:alpha-D-glucose-1-phosphate uridylyltransferase (EC 2.7.7.64, 2.7.7.9), encoded by Rectum_out_p_ctg_gfa_seq_fa_len_circular_1517021_1517806.
- Glucose-1-phosphate ⇌ D-glucose-6-phosphate in the cytosol. alpha-D-Glucose 1-phosphate 1,6-phosphomutase (EC 5.4.2.2, 2.7.5.1), encoded by Rectum_out_p_ctg_gfa_seq_fa_len_circular_1077247_1075910.
- Ribose 1-phosphate ⇌ ribose-5-phosphate in the cytosol. D-Ribose 1,5-phosphomutase (EC 5.4.2.2, 2.7.5.1), encoded by Rectum_out_p_ctg_gfa_seq_fa_len_circular_1077247_1075910.
- alpha-D-Hexose 1-phosphate ⇌ alpha-D-Hexose 6-phosphate in the cytosol. alpha-D-Hexose 1-phosphate 1,6-phosphomutase (EC 5.4.2.2, 2.7.5.1), encoded by Rectum_out_p_ctg_gfa_seq_fa_len_circular_1077247_1075910.
- Glucose-1-phosphate ⇌ beta-D-Glucose 6-phosphate in the cytosol. alpha-D-glucose 1,6-phosphomutase (EC 5.4.2.2, 2.7.5.1), encoded by Rectum_out_p_ctg_gfa_seq_fa_len_circular_1077247_1075910.
- Ribose 1-phosphate ⇌ alpha-D-Ribose 5-phosphate in the cytosol. D-Ribose 1,5-phosphomutase (EC 5.4.2.2, 2.7.5.1), encoded by Rectum_out_p_ctg_gfa_seq_fa_len_circular_1077247_1075910.

Genes: Rectum_out_p_ctg_gfa_seq_fa_len_circular_1517021_1517806, Rectum_out_p_ctg_gfa_seq_fa_len_circular_1077247_1075910

Subsystem: UDP-alpha-D-glucose biosynthesis I